Cardiolipin Biosynthesis CL(i-14:0/i-13:0/i-17:0/a-15:0) (SMP0062169, PW063121)

Organism: Homo sapiens
Category: Disease

Description
Cardiolipin (CL) is an important component of the inner mitochondrial membrane where it constitutes about 20% of the total lipid composition. It is essential for the optimal function of numerous enzymes that are involved in mitochondrial energy metabolism. (Wikipedia) Cardiolipin biosynthesis occurs mainly in the mitochondria, but there also exists an alternative synthesis route for CDP-diacylglycerol that takes place in the endoplasmic reticulum. This second route may supplement this pathway. All membrane-localized enzymes are coloured dark green in the image. First, dihydroxyacetone phosphate (or glycerone phosphate) from glycolysis is used by the cytosolic enzyme glycerol-3-phosphate dehydrogenase [NAD(+)] to synthesize sn-glycerol 3-phosphate. Second, the mitochondrial outer membrane enzyme glycerol-3-phosphate acyltransferase esterifies an acyl-group to the sn-1 position of sn-glycerol 3-phosphate to form 1-acyl-sn-glycerol 3-phosphate (lysophosphatidic acid or LPA). Third, the enzyme 1-acyl-sn-glycerol-3-phosphate acyltransferase converts LPA into phosphatidic acid (PA or 1,2-diacyl-sn-glycerol 3-phosphate) by esterifying an acyl-group to the sn-2 position of the glycerol backbone. PA is then transferred to the inner mitochondrial membrane to continue cardiolipin synthesis. Fourth, magnesium-dependent phosphatidate cytidylyltransferase catalyzes the conversion of PA into CDP-diacylglycerol. Fifth, CDP-diacylglycerol--glycerol-3-phosphate 3-phosphatidyltransferase synthesizes phosphatidylglycerophosphate (PGP). Sixth, phosphatidylglycerophosphatase and protein-tyrosine phosphatase dephosphorylates PGP to form phosphatidylglycerol (PG). Last, cardiolipin synthase catalyzes the synthesis of cardiolipin by transferring a phosphatidyl group from a second CDP-diacylglycerol to PG. It requires a divalent metal cation cofactor. Newly synthesized cardiolipins undergo remodeling, a process carried out by the enzyme tafazzin. A mutated tafazzin gene disrupts this post-synthetic remodeling and causes Barth syndrome (BTHS), an X-linked human disease (PMID: 16973164). BTHS patients seem to lack acyl specificity and consequently, many potential cardiolipin species can exist (PMID: 16226238).

Proteins
Phosphatidate cytidylyltransferase 2 (CDS2, O95674); Cardiolipin synthase (CRLS1, Q9UJA2); CDP-diacylglycerol--glycerol-3-phosphate 3-phosphatidyltransferase, mitochondrial (PGS1, Q32NB8); Glycerol-3-phosphate acyltransferase 1, mitochondrial (GPAM, Q9HCL2); Glycerol-3-phosphate dehydrogenase [NAD(+)], cytoplasmic (GPD1, P21695); Phosphatidylglycerophosphatase and protein-tyrosine phosphatase 1 (PTPMT1, Q8WUK0); 1-acyl-sn-glycerol-3-phosphate acyltransferase epsilon (AGPAT5, Q9NUQ2)

Metabolites
CDP-DG(i-14:0/i-13:0); CDP-DG(i-17:0/a-15:0); CL(i-14:0/i-13:0/i-17:0/a-15:0); Coenzyme A; Cytidine monophosphate; Cytidine triphosphate; Dihydroxyacetone phosphate; Glycerol 3-phosphate; Hydrogen Ion; Isotetradecanoyl-CoA; Isotridecanoyl-CoA; LPA(i-14:0/0:0); NAD; NADH; PA(i-14:0/i-13:0); PG(i-14:0/i-13:0); PGP(i-14:0/i-13:0); Phosphate; Pyrophosphate; Water

Reactions
1. NADH + Dihydroxyacetone phosphate + Hydrogen Ion => NAD + Glycerol 3-phosphate; catalysed by Glycerol-3-phosphate dehydrogenase [NAD(+)], cytoplasmic (GPD1)
2. Isotetradecanoyl-CoA + Glycerol 3-phosphate => Coenzyme A + LPA(i-14:0/0:0); catalysed by Glycerol-3-phosphate acyltransferase 1, mitochondrial (GPAM)
3. LPA(i-14:0/0:0) + Isotridecanoyl-CoA => PA(i-14:0/i-13:0) + Coenzyme A; catalysed by 1-acyl-sn-glycerol-3-phosphate acyltransferase epsilon (AGPAT5)
4. PA(i-14:0/i-13:0) + Cytidine triphosphate => CDP-DG(i-14:0/i-13:0) + Pyrophosphate; catalysed by Phosphatidate cytidylyltransferase 2 (CDS2); EC 2.7.7.41
5. CDP-DG(i-14:0/i-13:0) + Glycerol 3-phosphate => Cytidine monophosphate + PGP(i-14:0/i-13:0); catalysed by CDP-diacylglycerol--glycerol-3-phosphate 3-phosphatidyltransferase, mitochondrial (PGS1); EC 2.7.8.5
6. Water + PGP(i-14:0/i-13:0) => PG(i-14:0/i-13:0) + Phosphate; catalysed by Phosphatidylglycerophosphatase and protein-tyrosine phosphatase 1 (PTPMT1)
7. PG(i-14:0/i-13:0) + CDP-DG(i-17:0/a-15:0) => Cytidine monophosphate + CL(i-14:0/i-13:0/i-17:0/a-15:0); catalysed by Cardiolipin synthase (CRLS1)

Linked pathways
Glycolysis via Dihydroxyacetone phosphate

References
PMID 16678169, PMID 21173190, PMID 22409430, PMID 18238778, PMID 16460752, PMID 24549054, PMID 7772607, PMID 14702039, PMID 17974005